SRR9220362.asm1 (Gibbons-Lab/2021_microbiome_course_data): Tyrosine, Tryptophan, and Phenylalanine Metabolism
Organism: an organism or community that the file does not name
20 reactions and 25 genes.
The model file names no subsystems; reactions are grouped by the subsystem or pathway that their identifiers have in BiGG, VMH, KEGG or MetaCyc, so a group may be only a fragment of its pathway.

1. 3-deoxy-D-arabino-heptulosonate 7-phosphate synthetase, EC 2.5.1.54
   D-Erythrose 4-phosphate + H2O + Phosphoenolpyruvate → 2-Dehydro-3-deoxy-D-arabino-heptonate 7-phosphate + Phosphate  (cytosol)
   Genes: k141_16_260 or k141_16_261

2. 3-dehydroquinate synthase, EC 4.2.3.4
   2-Dehydro-3-deoxy-D-arabino-heptonate 7-phosphate → 3-Dehydroquinate + Phosphate  (cytosol)
   Genes: k141_5_271

3. 3-dehydroquinate dehydratase, irreversible, EC 4.2.1.10
   3-Dehydroquinate → 3-Dehydroshikimate + H2O  (cytosol)
   Genes: k141_14_13 or k141_5_271 or k141_5_272

4. Shikimate dehydrogenase, EC 1.1.1.25, 1.1.1.282
   3-Dehydroshikimate + H+ + NADPH ⇌ NADP+ + Shikimate  (cytosol)
   Genes: k141_5_271 or k141_5_404

5. Shikimate kinase, EC 2.7.1.71
   ATP + Shikimate → ADP + H+ + Shikimate 5-phosphate  (cytosol)
   Genes: k141_5_271

6. 3-phosphoshikimate 1-carboxyvinyltransferase, EC 2.5.1.19
   Phosphoenolpyruvate + Shikimate 5-phosphate ⇌ 5-O-(1-Carboxyvinyl)-3-phosphoshikimate + Phosphate  (cytosol)
   Genes: k141_5_247 or k141_5_271 or k141_8_94

7. Chorismate synthase, EC 4.2.3.5
   5-O-(1-Carboxyvinyl)-3-phosphoshikimate → Chorismate + Phosphate  (cytosol)
   Genes: k141_5_270

8. Anthranilate synthase, EC 4.1.3.27
   Chorismate + L-Glutamine → Anthranilate + L-Glutamate + H+ + Pyruvate  (cytosol)
   Genes: k141_16_5 or k141_5_462 or (k141_16_5 and k141_5_462) or (k141_5_462 and k141_8_53)

9. Anthranilate phosphoribosyltransferase, EC 2.4.2.18
   Anthranilate + 5-Phospho-alpha-D-ribose 1-diphosphate → Diphosphate + N-(5-Phospho-D-ribosyl)anthranilate  (cytosol)
   Genes: k141_16_5 or k141_5_462 or k141_8_53

10. Phosphoribosylanthranilate isomerase (irreversible), EC 5.3.1.24
   N-(5-Phospho-D-ribosyl)anthranilate → 1-(2-Carboxyphenylamino)-1-deoxy-D-ribulose 5-phosphate  (cytosol)
   Genes: k141_5_57 or k141_8_155

11. Indole-3-glycerol-phosphate synthase, EC 4.1.1.48
   1-(2-Carboxyphenylamino)-1-deoxy-D-ribulose 5-phosphate + H+ → C'-(3-Indolyl)-glycerol 3-phosphate + CO2 + H2O  (cytosol)
   Genes: k141_16_5 or k141_5_461

12. Tryptophan synthase (indoleglycerol phosphate), EC 4.2.1.20
   C'-(3-Indolyl)-glycerol 3-phosphate + L-Serine → Glyceraldehyde 3-phosphate + H2O + L-Tryptophan  (cytosol)
   Genes: k141_5_460 or k141_5_461 or (k141_5_460 and k141_5_461)

13. Tryptophan synthase (indoleglycerol phosphate), EC 4.1.2.8, 4.2.1.20
   C'-(3-Indolyl)-glycerol 3-phosphate → Glyceraldehyde 3-phosphate + Indole  (cytosol)
   Genes: k141_5_460 or k141_5_461 or (k141_5_460 and k141_5_461)

14. Tryptophan synthase (indole), EC 4.2.1.122, 4.2.1.20
   Indole + L-Serine → H2O + L-Tryptophan  (cytosol)
   Genes: k141_5_461 or (k141_5_460 and k141_5_461)

15. Phenylalanine transaminase, EC 2.6.1.1, 2.6.1.5, 2.6.1.57, 2.6.1.9
   2-Oxoglutarate + L-Phenylalanine ⇌ L-Glutamate + Phenylpyruvate  (cytosol)
   Genes: k141_15_51 or k141_16_183 or k141_16_233 or k141_19_13 or k141_5_39 or k141_5_411 or k141_8_159

16. Tyrosine transaminase, EC 2.6.1.1, 2.6.1.5, 2.6.1.57, 2.6.1.9
   2-Oxoglutarate + L-Tyrosine ⇌ 3-(4-Hydroxyphenyl)pyruvate + L-Glutamate  (cytosol)
   Genes: k141_15_51 or k141_16_183 or k141_16_233 or k141_19_13 or k141_5_39 or k141_5_411 or k141_8_159

17. Tyrosine transaminase  irreversible, EC 2.6.1.1, 2.6.1.5, 2.6.1.57, 2.6.1.9
   3-(4-Hydroxyphenyl)pyruvate + L-Glutamate → 2-Oxoglutarate + L-Tyrosine  (cytosol)
   Genes: k141_16_233

18. Chorismate mutase, EC 5.4.99.5
   Chorismate → Prephenate  (cytosol)
   Genes: k141_14_28

19. Prephenate dehydrogenase, EC 1.3.1.12
   NAD+ + Prephenate → 3-(4-Hydroxyphenyl)pyruvate + CO2 + NADH  (cytosol)
   Genes: k141_14_28 or k141_8_94

20. Prephenate dehydratase, EC 4.2.1.51, 4.2.1.91
   H+ + Prephenate → CO2 + H2O + Phenylpyruvate  (cytosol)
   Genes: k141_8_95